SRR9222373.asm1 (Gibbons-Lab/2021_microbiome_course_data): Fructose and mannose metabolism
Organism: an organism or community that the file does not name
7 reactions and 5 genes.
The model file names no subsystems; reactions are grouped by the subsystem or pathway that their identifiers have in BiGG, VMH, KEGG or MetaCyc, so a group may be only a fragment of its pathway.

reaction | equation | compartment | EC | gene rule | PMID
A6PAG | ATP + D-Galactose → ADP + D-Galactose 6-phosphate + H+ | cytosol | - | - | -
CD6P | CTP + D-Fructose 6-phosphate → CDP + D-Fructose 1,6-bisphosphate + H+ | cytosol | - | k141_23_139 | -
D Fructose 1 phosphate D glyceraldehyde 3 phosphate lyase | D-Fructose 1-phosphate ⇌ Dihydroxyacetone phosphate + D-Glyceraldehyde | cytosol | 4.1.2.13 | k141_31_8 | -
ID6P | D-Fructose 6-phosphate + ITP → D-Fructose 1,6-bisphosphate + H+ + IDP | cytosol | - | k141_23_139 | -
Mannose 1 phosphate guanylyltransferase | GTP + H+ + D-Mannose 1-phosphate → GDP-D-mannose + Diphosphate | cytosol | 2.7.7.13 | k141_19_4 or k141_47_569 | -
D sorbitol dehydrogenase  D fructose producing | Nicotinamide adenine dinucleotide + D-Sorbitol → D-Fructose + H+ + Nicotinamide adenine dinucleotide - reduced | cytosol | 1.1.1.14, 1.1.1.15 | k141_52_112 | -
UTP:D-fructose-6-phosphate 1-phosphotransferase EC:2.7.1.11 | D-Fructose 6-phosphate + UTP → D-Fructose 1,6-bisphosphate + H+ + UDP | cytosol | - | k141_23_139 | -